One subsystem of Lactobacillus reuteri MM4-1A (Tjmoutinho/Lactobacillus), a genome-scale metabolic model of Limosilactobacillus reuteri MM4-1A: 3 reactions and 3 genes.
The model file names no subsystems; reactions are grouped by the subsystem or pathway that their identifiers have in BiGG, VMH, KEGG or MetaCyc, so a group may be only a fragment of its pathway.

1. Oxalate:CoA ligase (AMP-forming), EC 6.2.1.8
   ATP + CoA + Oxalate ⇌ PPi + AMP + Oxalyl-CoA  (cytosol)
   Genes: 548485_._3_._peg_._118

2. glycine synthase, EC 1.4.4.2, 1.8.1.4, 2.1.2.10
   NAD + Glycine + Tetrahydrofolate ⇌ NADH + CO2 + NH3 + 5-10-Methylenetetrahydrofolate  (cytosol)
   Genes: 548485_._3_._peg_._6

3. hydroxypyruvate carboxy-lyase (glycolaldehyde-forming), EC 4.1.1.40
   H+ + Hydroxypyruvate ⇌ CO2 + Glycolaldehyde  (cytosol)
   Genes: 548485_._3_._peg_._375

Genes: 548485_._3_._peg_._118, 548485_._3_._peg_._6, 548485_._3_._peg_._375

Subsystem: Glyoxylate and dicarboxylate metabolism